AGORA2 Enterococcus faecalis TR161: Purine synthesis
Organism: Enterococcus faecalis TR161
11 reactions and 12 genes.

reaction | equation | compartment | EC | gene rule | PMID
ADSL1r: adenylsuccinate lyase | N6-(1,2-Dicarboxyethyl)-AMP ⇌ AMP + Fumarate | cytosol | 4.3.2.2 | WQ5_RS13620 | -
ADSL2r: adenylosuccinate lyase | (S)-2-[5-Amino-1-(5-phospho-D-ribosyl)imidazole-4-carboxamido]succinate ⇌ 5-Amino-1-(5-Phospho-D-ribosyl)imidazole-4-carboxamide + Fumarate | cytosol | 4.3.2.2 | WQ5_RS13620 | -
AICART: Phosphoribosylaminoimidazolecarboxamide Formyltransferase | 10-Formyltetrahydrofolate + 5-Amino-1-(5-Phospho-D-ribosyl)imidazole-4-carboxamide ⇌ 5-Formamido-1-(5-phospho-D-ribosyl)imidazole-4-carboxamide + 5,6,7,8-Tetrahydrofolate | cytosol | 2.1.2.3 | 1169314.3.1735_12.peg | -
IMPC: IMP Cyclohydrolase | Water + IMP ⇌ 5-Formamido-1-(5-phospho-D-ribosyl)imidazole-4-carboxamide | cytosol | 2.1.2.3, 3.5.4.10 | 1169314.3.1735_12.peg | -
GLUPRT: Glutamine Phosphoribosyldiphosphate Amidotransferase | L-glutamine + Water + 5-Phospho-alpha-D-ribose 1-diphosphate → L-glutamate + Diphosphate + 5-Phospho-beta-D-ribosylamine | cytosol | 2.4.2.14 | 1169314.3.1738.peg | -
PRAGS: phosphoribosylglycinamide synthetase | ATP + Glycine + 5-Phospho-beta-D-ribosylamine → ADP + N1-(5-Phospho-D-ribosyl)glycinamide + proton + hydrogenphosphate | cytosol | 6.3.4.13 | 1169314.3.1734.peg | -
GARFTi: phosphoribosylglycinamide formyltransferase, irreversible | 10-Formyltetrahydrofolate + N1-(5-Phospho-D-ribosyl)glycinamide → N2-Formyl-N1-(5-phospho-D-ribosyl)glycinamide + proton + 5,6,7,8-Tetrahydrofolate | cytosol | 2.1.2.2 | 1169314.3.1736_3.peg | -
PRFGS: Phosphoribosylformylglycinamidine Synthase | ATP + N2-Formyl-N1-(5-phospho-D-ribosyl)glycinamide + L-glutamine + Water → ADP + 2-(Formamido)-N1-(5-phospho-D-ribosyl)acetamidine + L-glutamate + proton + hydrogenphosphate | cytosol | 6.3.5.3 | 1169314.3.1739_5.peg or 1169314.3.1740_6.peg or 1169314.3.1741_7.peg | -
PRAIS: phosphoribosylaminoimidazole synthase | ATP + 2-(Formamido)-N1-(5-phospho-D-ribosyl)acetamidine → ADP + 5-amino-1-(5-phospho-D-ribosyl)imidazole + 2 proton + hydrogenphosphate | cytosol | 6.3.3.1 | 1169314.3.1737_8.peg | -
AIRC4: Phosphoribosylaminoimidazole carboxylase | 5-amino-1-(5-phospho-D-ribosyl)imidazole + ATP + Bicarbonate → 5-amino-1-(5-phospho-D-ribosyl)imidazole-4-carboxylate + ADP + proton + hydrogenphosphate | cytosol | 4.1.1.21 | 1169314.3.1743_9.peg or 1169314.3.2235_15.peg | -
PRASCSi: phosphoribosylaminoimidazolesuccinocarboxamide synthase | 5-amino-1-(5-phospho-D-ribosyl)imidazole-4-carboxylate + L-aspartate + ATP → (S)-2-[5-Amino-1-(5-phospho-D-ribosyl)imidazole-4-carboxamido]succinate + ADP + proton + hydrogenphosphate | cytosol | 6.3.2.6 | 1169314.3.1742_10.peg | -

Genes: WQ5_RS13620, 1169314.3.1735_12.peg, 1169314.3.1743_9.peg, 1169314.3.2235_15.peg, 1169314.3.1736_3.peg, 1169314.3.1738.peg, 1169314.3.1734.peg, 1169314.3.1737_8.peg, 1169314.3.1742_10.peg, 1169314.3.1739_5.peg, 1169314.3.1740_6.peg, 1169314.3.1741_7.peg